Linoleate metabolism in Homo sapiens
Subsystem of RPMI_8226 (SysBioChalmers/EnzymeConstrained_humanModels), a genome-scale metabolic model of Homo sapiens. It holds 9 reactions and 9 genes.

reaction | equation | compartment | EC | gene rule | PMID
HMR_2441 | 13(S)-HPODE + H+ + NADPH → 13(S)-HODE + H2O + NADP+ | cytosol | 1.11.1.9 | GPX7 or PRDX6 or GPX4 or GPX2 or GPX1 | -
HMR_2455 | H+ + linoleate + NADPH + O2 → 9(10)-EpOME + H2O + NADP+ | cytosol | 1.14.14.1 | CYP2D6 or CYP1A1 or CYP4F11 | -
HMR_2459 | 9(10)-EpOME + H2O ⇌ 9,10-hydroxyoctadec-12(Z)-enoate | cytosol | 3.3.2.9, 3.3.2.10 | EPHX1 | 10933884
HMR_2456 | H+ + linoleate + NADPH + O2 → 9(10)-EpOME + H2O + NADP+ | endoplasmic reticulum | 1.14.14.1 | CYP2D6 or CYP1A1 or CYP4F11 | -
HMR_2460 | 9(10)-EpOME + H2O ⇌ 9,10-hydroxyoctadec-12(Z)-enoate | endoplasmic reticulum | 3.3.2.9, 3.3.2.10 | EPHX1 | 10933884
HMR_2457: Unspecific Monooxygenase | H+ + linoleate + NADPH + O2 → 12(13)-EpOME + H2O + NADP+ | cytosol | 1.14.14.1 | CYP2D6 or CYP1A1 or CYP4F11 | -
HMR_2465 | 12(13)-EpOME + H2O ⇌ 12,13-hydroxyoctadec-9(z)-enoate | cytosol | 3.3.2.9, 3.3.2.10 | EPHX1 | 10933884
HMR_2458 | H+ + linoleate + NADPH + O2 → 12(13)-EpOME + H2O + NADP+ | endoplasmic reticulum | 1.14.14.1 | CYP2D6 or CYP1A1 or CYP4F11 | -
HMR_2466 | 12(13)-EpOME + H2O ⇌ 12,13-hydroxyoctadec-9(z)-enoate | endoplasmic reticulum | 3.3.2.9, 3.3.2.10 | EPHX1 | 10933884